Peptide metabolism in Ruminiclostridium nov ERR1022441
Subsystem of AGORA2 Ruminiclostridium nov ERR1022441, a genome-scale metabolic model of Ruminiclostridium nov ERR1022441, version 2.01. It holds 18 reactions and 3 genes.

- L-alanyl-L-aspartate + H2O <=> L-alanine + L-aspartate in the cytosol. Hydrolysis of L-alanyl-L-aspartate (EC 3.4.11.23), encoded by ERR1022441.contigs.RAST.CDS.2685 or ERR1022441.contigs.RAST.CDS.472 or ERR1022441.contigs.RAST.CDS.2983.
- L-alanyl-L-glutamine + H2O <=> L-alanine + L-glutamine in the cytosol. Hydrolysis of L-alanyl-L-glutamine (EC 3.4.11.23), encoded by ERR1022441.contigs.RAST.CDS.2685 or ERR1022441.contigs.RAST.CDS.472 or ERR1022441.contigs.RAST.CDS.2983.
- L-alanyl-L-glutamate + H2O <=> L-alanine + L-glutamate in the cytosol. Hydrolysis of L-alanyl-L-glutamate (EC 3.4.11.23), encoded by ERR1022441.contigs.RAST.CDS.2685 or ERR1022441.contigs.RAST.CDS.472 or ERR1022441.contigs.RAST.CDS.2983.
- L-alanylglycine + H2O <=> L-alanine + Glycine in the cytosol. Hydrolysis of L-alanylglycine (EC 3.4.11.23), encoded by ERR1022441.contigs.RAST.CDS.2685 or ERR1022441.contigs.RAST.CDS.472 or ERR1022441.contigs.RAST.CDS.2983.
- L-alanyl-L-histidine + H2O <=> L-alanine + L-histidine in the cytosol. Hydrolysis of L-alanyl-L-histidine (EC 3.4.11.23), encoded by ERR1022441.contigs.RAST.CDS.2685 or ERR1022441.contigs.RAST.CDS.472 or ERR1022441.contigs.RAST.CDS.2983.
- L-alanyl-L-leucine + H2O <=> L-alanine + L-leucine in the cytosol. Hydrolysis of L-alanyl-L-leucine (EC 3.4.11.23), encoded by ERR1022441.contigs.RAST.CDS.2685 or ERR1022441.contigs.RAST.CDS.472 or ERR1022441.contigs.RAST.CDS.2983.
- L-alanyl-L-threonine + H2O <=> L-alanine + L-threonine in the cytosol. Hydrolysis of L-alanyl-L-threonine (EC 3.4.11.23), encoded by ERR1022441.contigs.RAST.CDS.2685 or ERR1022441.contigs.RAST.CDS.472 or ERR1022441.contigs.RAST.CDS.2983.
- H2O + L-methionyl-L-alanine <=> L-alanine + L-methionine in the cytosol. Hydrolysis of L-methionyl-L-alanine (EC 3.4.11.23), encoded by ERR1022441.contigs.RAST.CDS.2685 or ERR1022441.contigs.RAST.CDS.472 or ERR1022441.contigs.RAST.CDS.2983.
- Glycyl-L-methionine + H2O <=> Glycine + L-methionine in the cytosol. Hydrolysis of Glycyl-L-methionine (EC 3.4.11.23), encoded by ERR1022441.contigs.RAST.CDS.2685 or ERR1022441.contigs.RAST.CDS.472 or ERR1022441.contigs.RAST.CDS.2983.
- Glycyl-L-asparagine + H2O <=> L-asparagine + Glycine in the cytosol. Hydrolysis of Glycyl-L-asparagine (EC 3.4.11.23), encoded by ERR1022441.contigs.RAST.CDS.2685 or ERR1022441.contigs.RAST.CDS.472 or ERR1022441.contigs.RAST.CDS.2983.
- Glycyl-L-aspartate + H2O <=> L-aspartate + Glycine in the cytosol. Hydrolysis of Glycyl-L-aspartate (EC 3.4.11.23), encoded by ERR1022441.contigs.RAST.CDS.2685 or ERR1022441.contigs.RAST.CDS.472 or ERR1022441.contigs.RAST.CDS.2983.
- Glycyl-L-glutamine + H2O <=> L-glutamine + Glycine in the cytosol. Hydrolysis of Glycyl-L-glutamine (EC 3.4.11.23), encoded by ERR1022441.contigs.RAST.CDS.2685 or ERR1022441.contigs.RAST.CDS.472 or ERR1022441.contigs.RAST.CDS.2983.
- Glycyl-L-glutamate + H2O <=> L-glutamate + Glycine in the cytosol. Hydrolysis of Glycyl-L-glutamate (EC 3.4.11.23), encoded by ERR1022441.contigs.RAST.CDS.2685 or ERR1022441.contigs.RAST.CDS.472 or ERR1022441.contigs.RAST.CDS.2983.
- Glycylleucine + H2O <=> Glycine + L-leucine in the cytosol. Hydrolysis of Glycylleucine (EC 3.4.11.2), encoded by ERR1022441.contigs.RAST.CDS.2685 or ERR1022441.contigs.RAST.CDS.472 or ERR1022441.contigs.RAST.CDS.2983.
- Glycylphenylalanine + H2O <=> Glycine + L-phenylalanine in the cytosol. Hydrolysis of Glycylphenylalanine (EC 3.4.11.2), encoded by ERR1022441.contigs.RAST.CDS.2685 or ERR1022441.contigs.RAST.CDS.472 or ERR1022441.contigs.RAST.CDS.2983.
- Glycylproline + H2O <=> Glycine + L-proline in the cytosol. Hydrolysis of Prolylglycine (EC 3.4.13.18), encoded by ERR1022441.contigs.RAST.CDS.2685 or ERR1022441.contigs.RAST.CDS.472 or ERR1022441.contigs.RAST.CDS.2983.
- Glycyl-L-tyrosine + H2O <=> Glycine + L-tyrosine in the cytosol. Hydrolysis of Glycyl-L-tyrosine (EC 3.4.11.23), encoded by ERR1022441.contigs.RAST.CDS.2685 or ERR1022441.contigs.RAST.CDS.472 or ERR1022441.contigs.RAST.CDS.2983.
- Gly-Cys + H2O => L-cysteine + Glycine in the cytosol. Gly-Cys aminopeptidase, encoded by ERR1022441.contigs.RAST.CDS.2685 or ERR1022441.contigs.RAST.CDS.472 or ERR1022441.contigs.RAST.CDS.2983.

Genes: ERR1022441.contigs.RAST.CDS.2685, ERR1022441.contigs.RAST.CDS.472, ERR1022441.contigs.RAST.CDS.2983